Ubiquinone and other terpenoid-quinone biosynthesis in Enorma massiliensis (metagenomic species pangenome msp_0562)
Subsystem of Gut microbiome atlas model msp_0562, a genome-scale metabolic model of Enorma massiliensis (metagenomic species pangenome msp_0562). It holds 10 reactions.
The model file names no subsystems; reactions are grouped by the subsystem or pathway that their identifiers have in BiGG, VMH, KEGG or MetaCyc, so a group may be only a fragment of its pathway.

1. L-Tyrosine:2-oxoglutarate aminotransferase (rxn00527), EC 2.6.1.1, 2.6.1.1, 2.6.1.9, 2.6.1.5, 2.6.1.57, 2.6.1.9
   2-Oxoglutarate + L-Tyrosine ⇌ L-Glutamate + p-hydroxyphenylpyruvate  (cytosol)

2. 4-Hydroxyphenylpyruvate:oxygen oxidoreductase (rxn01827), EC 1.13.11.27
   O2 + p-hydroxyphenylpyruvate → CO2 + Homogentisate  (cytosol)

3. O-Succinylbenzoate:CoA ligase (AMP-forming) (rxn02831), EC 6.2.1.26
   ATP + CoA + H+ + Succinylbenzoate → PPi + AMP + Succinylbenzoyl-CoA  (cytosol)

4. 2-octaprenyl-6-hydroxyphenol methylase (rxn03395), EC 2.1.1.64
   S-Adenosyl-L-methionine + 2-Octaprenyl-6-hydroxyphenol → S-Adenosyl-homocysteine + H+ + 2-Octaprenyl-6-methoxyphenol  (cytosol)

5. 3-demethylubiquinone-9 3-o-methyltransferase (rxn11946), EC 2.1.1.64
   S-Adenosyl-L-methionine + 2-Octaprenyl-3-methyl-5-hydroxy-6-methoxy-1,4-benzoquinone ⇌ S-Adenosyl-homocysteine + Ubiquinone-8  (cytosol)

6. S-adenosyl-L-methionine:3-polyprenylcatechol 1-O-methyltransferase (rxn14029), EC 2.1.1.-
   S-Adenosyl-L-methionine + 3-Polyprenylcatechol ⇌ S-Adenosyl-homocysteine + 2-Polyprenyl-6-methoxyphenol  (cytosol)

7. rxn03397, EC 2.1.1.-
   S-Adenosyl-L-methionine + 2-Octaprenyl-6-methoxy-1,4-benzoquinone → S-Adenosyl-homocysteine + H+ + 2-Octaprenyl-3-methyl-6-methoxy-1,4-benzoquinone  (cytosol)

8. rxn04674, EC 2.1.1.-
   S-Adenosyl-L-methionine + Demethylphylloquinone → S-Adenosyl-homocysteine + H+ + Vitamin K1  (cytosol)

9. s-adenosylmethione:2-demethylmenaquinol methyltransferase (rxn06831), EC 2.1.1.-
   S-Adenosyl-L-methionine + H+ + 2dmmq7 → S-Adenosyl-homocysteine + mql7  (cytosol)

10. rxn07332, EC 2.1.1.-, 2.1.1.295
   S-Adenosyl-L-methionine + 2-Methyl-6-phytylquinol → S-Adenosyl-homocysteine + H+ + 2,3-Dimethyl-5-phytylquinol  (cytosol)